Organism: Mus musculus
Category: Metabolic
Propagated by homology from PW019283

Summary:
A triglyceride (TG, triacylglycerol, TAG, or triacylglyceride) is an ester derived from glycerol and three fatty acids. Triglycerides are the main constituents of body fat in humans and other animals, as well as vegetable fat. They are also present in the blood to enable the bidirectional transference of adipose fat and blood glucose from the liver, and are a major component of human skin oils. (Wikipedia) De novo biosynthesis of triglycerides is also known as the phosphatidic acid pathway, and it is mainly associated with the liver and adipose tissue. All membrane-localized enzymes are coloured dark green in the image. First, dihydroxyacetone phosphate (or glycerone phosphate) from glycolysis is used by the cytosolic enzyme glycerol-3-phosphate dehydrogenase [NAD(+)] to synthesize sn-glycerol 3-phosphate. Second, the mitochondrial outer membrane enzyme glycerol-3-phosphate acyltransferase esterifies an acyl-group to the sn-1 position of sn-glycerol 3-phosphate to form 1-acyl-sn-glycerol 3-phosphate (lysophosphatidic acid or LPA). The next three steps are localized to the endoplasmic reticulum membrane. The enzyme 1-acyl-sn-glycerol-3-phosphate acyltransferase converts LPA into phosphatidic acid (1,2-diacyl-sn-glycerol 3-phosphate) by esterifying an acyl-group to the sn-2 position of the glycerol backbone. Next, magnesium-dependent phosphatidate phosphatase catalyzes the conversion of phosphatidic acid into diacylglycerol. Last, the enzyme diacylglycerol O-acyltransferase synthesizes triacylglycerol from diacylglycerol and a fatty acyl-CoA.

Proteins:
Glycerol-3-phosphate dehydrogenase [NAD(+)], cytoplasmic (Gpd1, P13707)

Metabolites:
Coenzyme A; DG(18:0/14:1(9Z)/0:0); Dihydroxyacetone phosphate; Glycerol 3-phosphate; Hydrogen Ion; LysoPA(18:0/0:0); Myristoleoyl-CoA; NAD; NADH; PA(18:0/14:1(9Z)); Phosphate; Stearoyl-CoA; TG(18:0/14:1(9Z)/18:3(6Z,9Z,12Z)); Water; γ-Linolenoyl-CoA

Reactions among these elements:
1. Dihydroxyacetone phosphate + NADH => Glycerol 3-phosphate + NAD; catalyst: Glycerol-3-phosphate dehydrogenase [NAD(+)], cytoplasmic (Gpd1)
2. Stearoyl-CoA + Glycerol 3-phosphate => Coenzyme A + LysoPA(18:0/0:0); catalyst: Glycerol-3-phosphate acyltransferase (Gpam), glycerol-3-phosphate acyltransferase
3. LysoPA(18:0/0:0) + Myristoleoyl-CoA => Coenzyme A + PA(18:0/14:1(9Z)); catalyst: 1-Acyl-sn-glycerol-3-phosphate acyltransferase
4. PA(18:0/14:1(9Z)) + Water => DG(18:0/14:1(9Z)/0:0) + Phosphate; catalyst: Phosphatidate phosphatase
5. DG(18:0/14:1(9Z)/0:0) + γ-Linolenoyl-CoA => TG(18:0/14:1(9Z)/18:3(6Z,9Z,12Z)) + Coenzyme A; catalyst: Diacylglycerol O-acyltransferase

Pathway: De Novo Triacylglycerol Biosynthesis TG(18:0/14:1(9Z)/18:3(6Z,9Z,12Z)) (PW134785)